Lactobacillus_SEED_model (itsamit/BovineGut): Carbon fixation in photosynthetic organisms
Organism: an organism or community that the file does not name
4 reactions and 4 genes.
The model file names no subsystems; reactions are grouped by the subsystem or pathway that their identifiers have in BiGG, VMH, KEGG or MetaCyc, so a group may be only a fragment of its pathway.

1. Sedoheptulose 1,7-bisphosphate D-glyceraldehyde-3-phosphate-lyase (rxn01334_c0), EC 4.1.2.-, 4.1.2.13
   Sedoheptulose 1,7-bisphosphate ⇌ Glycerone-phosphate + D-Erythrose4-phosphate  (cytosol_0)
   Genes: fig|6666666.1104740.peg.971

2. D Fructose 6 phosphate D glyceraldehyde 3 phosphate glycolaldehyde transferase (rxn00785_c0), EC 2.2.1.1
   D-fructose-6-phosphate + Glyceraldehyde3-phosphate ⇌ D-Xylulose5-phosphate + D-Erythrose4-phosphate  (cytosol_0)
   Genes: fig|6666666.1104740.peg.1201

3. Sedoheptulose 1,7-bisphosphate 1-phosphohydrolase (rxn01345_c0), EC 3.1.3.11, 3.1.3.37
   H2O + Sedoheptulose 1,7-bisphosphate → Phosphate + Sedoheptulose7-phosphate  (cytosol_0)
   Genes: fig|6666666.1104740.peg.2008

4. D fructose 6 phosphate D erythrose 4 phosphate lyase adding phosphate acetyl phosphate forming (rxn00548_c0), EC 4.1.2.22
   Phosphate + D-fructose-6-phosphate → H2O + Acetylphosphate + D-Erythrose4-phosphate  (cytosol_0)
   Genes: fig|6666666.1104740.peg.1553 Closed in the default model.

Genes: fig|6666666.1104740.peg.971, fig|6666666.1104740.peg.2008, fig|6666666.1104740.peg.1553, fig|6666666.1104740.peg.1201